Organism: Mus musculus
Category: Metabolite Pathway / Metabolic
Propagated by homology from SMP0033676

Summary:
A triglyceride (TG, triacylglycerol, TAG, or triacylglyceride) is an ester derived from glycerol and three fatty acids. Triglycerides are the main constituents of body fat in humans and other animals, as well as vegetable fat. They are also present in the blood to enable the bidirectional transference of adipose fat and blood glucose from the liver, and are a major component of human skin oils (Wikipedia). De novo biosynthesis of triglycerides is also known as the phosphatidic acid pathway, and it is mainly associated with the liver and adipose tissue. All membrane-localized enzymes are coloured dark green in the image. First, dihydroxyacetone phosphate (or glycerone phosphate) from glycolysis is used by the cytosolic enzyme glycerol-3-phosphate dehydrogenase [NAD(+)] to synthesize sn-glycerol 3-phosphate. Second, the mitochondrial outer membrane enzyme glycerol-3-phosphate acyltransferase esterifies an acyl-group to the sn-1 position of sn-glycerol 3-phosphate to form 1-acyl-sn-glycerol 3-phosphate (lysophosphatidic acid or LPA). The next three steps are localized to the endoplasmic reticulum membrane. The enzyme 1-acyl-sn-glycerol-3-phosphate acyltransferase converts LPA into phosphatidic acid (1,2-diacyl-sn-glycerol 3-phosphate) by esterifying an acyl-group to the sn-2 position of the glycerol backbone. Next, magnesium-dependent phosphatidate phosphatase catalyzes the conversion of phosphatidic acid into diacylglycerol. Last, the enzyme diacylglycerol O-acyltransferase synthesizes triacylglycerol from diacylglycerol and a fatty acyl-CoA.

Proteins:
Diacylglycerol O-acyltransferase 1 (Dgat1, Q9Z2A7); Glycerol-3-phosphate acyltransferase 1, mitochondrial (Gpam, Q61586); Phosphatidate phosphatase LPIN1 (Lpin1, Q91ZP3); 1-acyl-sn-glycerol-3-phosphate acyltransferase beta (Agpat2, Q8K3K7); Glycerol-3-phosphate dehydrogenase [NAD(+)], cytoplasmic (Gpd1, P13707)

Metabolites:
Anteisoheptadecanoyl-CoA; Coenzyme A; DG(20:0/15:0/0:0); Dihydroxyacetone phosphate; Eicosanoyl-CoA; Glycerol 3-phosphate; Hydrogen Ion; LPA(20:0/0:0); NAD; NADH; PA(20:0/15:0); Pentadecanoyl-CoA; Phosphate; TG(20:0/15:0/a-17:0); Water

Reactions and transport:
1. NADH + Dihydroxyacetone phosphate + Hydrogen Ion => NAD + Glycerol 3-phosphate; catalyst: Glycerol-3-phosphate dehydrogenase [NAD(+)], cytoplasmic (Gpd1)
2. Eicosanoyl-CoA + Glycerol 3-phosphate => Coenzyme A + LPA(20:0/0:0); catalyst: Glycerol-3-phosphate acyltransferase 1, mitochondrial (Gpam)
3. Transport: LPA(20:0/0:0) [Mitochondrial Outer Membrane] => LPA(20:0/0:0) [Endoplasmic Reticulum Membrane]
4. LPA(20:0/0:0) + Pentadecanoyl-CoA => Coenzyme A + PA(20:0/15:0); catalyst: 1-acyl-sn-glycerol-3-phosphate acyltransferase beta (Agpat2)
5. Water + PA(20:0/15:0) => DG(20:0/15:0/0:0) + Phosphate; catalyst: Phosphatidate phosphatase LPIN1 (Lpin1)
6. Anteisoheptadecanoyl-CoA + DG(20:0/15:0/0:0) => Coenzyme A + TG(20:0/15:0/a-17:0); catalyst: Diacylglycerol O-acyltransferase 1 (Dgat1)

Linked pathways:
Glycolysis via Dihydroxyacetone phosphate

References:
PMID 8944226, PMID 3027100, PMID 3755721, PMID 3015943, PMID 11792863, PMID 11138012, PMID 16141072

Pathway: De Novo Triacylglycerol Biosynthesis TG(20:0/15:0/a-17:0) (SMP0101827, PW102867)